# Bacterial chemotaxis - Yersinia pestis A1122
KEGG pathway ypt02030
Organism: Yersinia pestis A1122 (Prokaryotes > Bacteria > Enterobacteria > Yersinia)
Genes are placed on KEGG's reference pathway by orthology. The organism may not use every step.
Class: Cellular Processes > Cell motility

Chemotaxis is the process by which cells sense chemical gradients in their environment and then move towards more favorable conditions. In chemotaxis, events at the receptors control autophosphorylation of the CheA histidine kinase, and the phosphohistidine is the substrate for the response regulator CheY, which catalyzes the transfer of the phosphoryl group to a conserved aspartate. The resulting CheY-P can interact with the switch mechanism in the motor. This interaction causes a change in behavior, such as in direction or speed of rotation of flagella.

## Interactions and regulation (reference wiring, genes placed by orthology)
- A1122_17550 [cheA] activates A1122_17480 [cheY] and A1122_17485 [cheB] by phosphorylation.
- A1122_17485 [cheB] activates and inhibits A1122_20040 [mcp] group (A1122_20040 [mcp], A1122_13560 [mcp], A1122_17505 [tsr], A1122_01030 [tsr], A1122_05510 [tar], A1122_17585 [trg], A1122_17590 [trg]) and A1122_17660 [aer] by demethylation.
- A1122_17660 [aer] activates the complex of A1122_17545 [cheW] + A1122_17550 [cheA].
- A1122_20040 [mcp] group activates the complex of A1122_17545 [cheW] + A1122_17550 [cheA].
- A1122_17480 [cheY] acts indirectly on the complex of fliN/A1122_01505 [fliN] + fliM/A1122_01500 [fliM] + fliG.
- The complex of fliN/A1122_01505 [fliN] + fliM/A1122_01500 [fliM] + fliG acts indirectly on the complex of A1122_01315 [motA]/A1122_17560 [motA] + motB/A1122_01310 [motB].
- A1122_17490 [cheR] activates and inhibits A1122_20040 [mcp] group and A1122_17660 [aer] by methylation.
- A1122_17475 [cheZ] inhibits A1122_17480 [cheY] by dephosphorylation.
- fliN/A1122_01505 [fliN] inhibits A1122_17480 [cheY] by dephosphorylation.
- Maltose activates malE.
- malE activates A1122_05510 [tar].
- A1122_05510 [tar] activates the complex of A1122_17545 [cheW] + A1122_17550 [cheA].
- D-Ribose activates A1122_00200 [rbsB]/A1122_06015 [rbsB]/A1122_13630 [rbsB].
- A1122_00200 [rbsB]/A1122_06015 [rbsB]/A1122_13630 [rbsB] activates A1122_17585 [trg]/A1122_17590 [trg].
- A1122_17585 [trg]/A1122_17590 [trg] activates the complex of A1122_17545 [cheW] + A1122_17550 [cheA].
- D-Galactose activates A1122_18375 [mglB].
- A1122_18375 [mglB] activates A1122_17585 [trg]/A1122_17590 [trg].
- Dipeptide activates A1122_05805 [dppA].
- Serine activates A1122_17505 [tsr]/A1122_01030 [tsr].
- A1122_17505 [tsr]/A1122_01030 [tsr] activates the complex of A1122_17545 [cheW] + A1122_17550 [cheA].
- L-Aspartate activates A1122_05510 [tar].

## Genes
- A1122_20040: putative methyl-accepting chemotaxis transmembrane protein [K03406]
- A1122_13560: chemotaxis methyl-accepting transducer [K03406]
- A1122_17505: methyl-accepting chemotaxis protein [K05874]
- A1122_01030: methyl-accepting chemotaxis protein [K05874]
- A1122_05510: methyl-accepting chemotaxis protein II [K05875]
- A1122_17585: hypothetical protein [K05876]
- A1122_17590: methyl-accepting chemotaxis protein III (MCP-III) [K05876]
- A1122_17660: putative methyl-accepting chemotaxis protein [K03776]
- malE (A1122_07300): maltose ABC transporter periplasmic protein [K10108]
- A1122_00200: putative sugar ABC transporter periplasmic binding protein [K10439]
- A1122_06015: sugar-binding transport protein [K10439]
- A1122_13630: sugar binding protein precursor [K10439]
- A1122_18375: methyl-galactoside ABC transporter galactose-binding periplasmic protein MglB [K10540]
- A1122_05805: periplasmic dipeptide transport protein [K12368]
- A1122_17550: chemotaxis protein CheA [K03407; EC 2.7.13.3]
- A1122_17545: purine-binding chemotaxis protein [K03408]
- A1122_17480: chemotaxis regulatory protein CheY [K03413]
- A1122_17475: chemotaxis regulator CheZ [K03414]
- A1122_17485: chemotaxis-specific methylesterase [K03412; EC 3.1.1.61, 3.5.1.44]
- A1122_17490: chemotaxis methyltransferase CheR [K00575; EC 2.1.1.80]
- fliG (A1122_01480): flagellar motor switch protein G [K02410]
- fliG (A1122_16715): flagellar motor switch protein G [K02410]
- A1122_01500: flagellar motor switch protein [K02416]
- fliM (A1122_16745): flagellar motor switch protein FliM [K02416]
- A1122_01505: flagellar switch protein [K02417]
- fliN (A1122_16750): flagellar motor switch protein FliN [K02417]
- A1122_01315: flagellar motor protein MotA [K02556]
- A1122_17560: flagellar motor protein MotA [K02556]
- A1122_01310: hypothetical protein [K02557]
- motB (A1122_17555): flagellar motor protein MotB [K02557]
